Transport reactions in Homo sapiens (part 18 of 21)
Subsystem of blankName (saracardoso/Metabolic_Models), a genome-scale metabolic model of Homo sapiens. It holds 4034 reactions and 586 genes.

3370. Transport of Estrone, Extracellular
   ATP [cytosol] + estrone [cytosol] + H2O [cytosol] -> ADP [cytosol] + H+ [cytosol] + Pi [cytosol] + estrone [extracellular]
   Evidence: PMID 15290871, 11105986

3371. Transport of 2-Hydroxyestrone, Extracellular
   2-hydroxyestrone [cytosol] + ATP [cytosol] + H2O [cytosol] -> ADP [cytosol] + H+ [cytosol] + Pi [cytosol] + 2-hydroxyestrone [extracellular]
   Evidence: PMID 15290871, 11105986

3372. Transport of Cholesterol-Ester-Palm, Endoplasmatic Reticulum, within Lipoproteins
   cholesterol-ester-palm [endoplasmic reticulum] -> cholesterol-ester-palm [cytosol]
   Evidence: PMID 10998465 Closed in the default model.

3373. Transport of Cholesterol-Ester-Palm, Extracellular Space, within Lipoproteins
   cholesterol-ester-palm [cytosol] -> cholesterol-ester-palm [extracellular]
   Evidence: PMID 10998465 Closed in the default model.

3374. Transport of (24S)-24-Hydroxycholesterol, Endoplasmatic Reticulum, within Lipoproteins
   24-hydroxycholesterol [endoplasmic reticulum] -> 24-hydroxycholesterol [cytosol]
   Evidence: PMID 10998465 Closed in the default model.

3375. Transport of (24S)-24-Hydroxycholesterol, Extracellular Space, within Lipoproteins
   24-hydroxycholesterol [cytosol] -> 24-hydroxycholesterol [extracellular]
   Evidence: PMID 10998465

3376. Transport of 25-Hydroxycholesterol, Endoplasmatic Reticulum, within Lipoproteins
   25-hydroxycholesterol [endoplasmic reticulum] -> 25-hydroxycholesterol [cytosol]
   Evidence: PMID 10998465

3377. Transport of 25-Hydroxycholesterol, Extracellular Space, within Lipoproteins
   25-hydroxycholesterol [cytosol] -> 25-hydroxycholesterol [extracellular]
   Evidence: PMID 10998465

3378. Transport of Desmosterol, Endoplasmatic Reticulum, within Lipoproteins
   desmosterol [endoplasmic reticulum] -> desmosterol [cytosol]
   Evidence: PMID 10998465

3379. Transport of Desmosterol, Extracellular Space, within Lipoproteins
   desmosterol [cytosol] -> desmosterol [extracellular]
   Evidence: PMID 10998465

3380. Transport of 3-Iodo-L-Tyrosine
   3-iodo-L-tyrosine [cytosol] + Na+ [extracellular] <-> Na+ [cytosol] + 3-iodo-L-tyrosine [extracellular]

3381. Transport of 3, 5-Diiodo-L-Tyrosine
   3,5-diiodo-L-tyrosine [cytosol] + Na+ [extracellular] <-> Na+ [cytosol] + 3,5-diiodo-L-tyrosine [extracellular]

3382. Transport of 13-Cis-Retinoate
   13-cis-retinoate [cytosol] <-> 13-cis-retinoate [extracellular]

3383. Transport of 9-Cis-Retinoate
   9-cis-retinoate [cytosol] <-> 9-cis-retinoate [extracellular]

3384. 2, 5-Dihydroxybenzoate Diffusion, Cytosol
   2,5-dihydroxybenzoate [cytosol] <-> 2,5-dihydroxybenzoate [extracellular]

3385. Formyl-N-Acetyl-5-Methoxykynurenamine Diffusion, Cytosol
   formyl-N-acetyl-5-methoxykynurenamine [cytosol] <-> formyl-N-acetyl-5-methoxykynurenamine [extracellular]

3386. Peroxynitrite Diffusion, Cytosol
   peroxynitrite [cytosol] <-> peroxynitrite [extracellular]
   Evidence: PMID 19267456

3387. Transport of HomocysteineThiolactone
   homocysteine-thiolactone [cytosol] <-> homocysteine-thiolactone [extracellular]
   Evidence: PMID 22406444

3388. Transport (ATP-Dependent) into Extracellular Space
   ATP [cytosol] + gamma-glutamyl-cysteine [cytosol] + H2O [cytosol] -> ADP [cytosol] + H+ [cytosol] + Pi [cytosol] + gamma-glutamyl-cysteine [extracellular]
   Evidence: PMID 12897433

3389. Melatonin Diffusion, Cytosol
   melatonin [cytosol] -> melatonin [extracellular]
   Evidence: PMID 15649735

3390. 6-Hydroxymelatonin Diffusion, Cytosol
   6-hydroxymelatonin [cytosol] -> 6-hydroxymelatonin [extracellular]

3391. Assumed Passive Diffusion into Extracellular Space
   picolinic acid [cytosol] <-> picolinic acid [extracellular]

3392. Assumed Passive Diffusion into Extracellular Space
   uroporphyrin I [cytosol] <-> uroporphyrin I [extracellular]

3393. Assumed Passive Diffusion into Extracellular Space
   porphobilinogen [cytosol] <-> porphobilinogen [extracellular]

3394. Assumed Passive Diffusion into Extracellular Space
   propane-1,2-diol [cytosol] <-> propane-1,2-diol [extracellular]

3395. Assumed Passive Diffusion into Extracellular Space
   S-adenosylmethioninamine [cytosol] -> S-adenosylmethioninamine [extracellular]
   Evidence: PMID 12031851 Closed in the default model.

3396. Assumed Passive Diffusion into Extracellular Space
   L-xylulose [cytosol] <-> L-xylulose [extracellular]

3397. Assumed Passive Diffusion into Extracellular Space
   D-xylulose [cytosol] <-> D-xylulose [extracellular]

3398. Assumed Passive Diffusion into Extracellular Space
   D-gluconic acid [cytosol] <-> D-gluconic acid [extracellular]

3399. Assumed Passive Diffusion into Extracellular Space
   malonic-dialdehyde [cytosol] <-> malonic-dialdehyde [extracellular]
   Evidence: PMID 7132582

3400. Assumed Passive Diffusion into Extracellular Space
   imidazole-4-acetate [extracellular] <-> imidazole-4-acetate [cytosol]

3401. Passive Diffusion into Extracellular Space
   sphinganine [extracellular] <-> sphinganine [cytosol]
   Evidence: PMID 16009329, 25133174

3402. MAR08737
   sphinganine [cytosol] -> sphinganine [endoplasmic reticulum] Closed in the default model.

3403. Assumed Passive Diffusion into Extracellular Space
   2-arachidonoylglycerol [cytosol] <-> 2-arachidonoylglycerol [extracellular]
   Evidence: PMID 16808043, 25817877

3404. Transport (ATP-Dependent) into Extracellular Space
   12,13-hydroxyoctadec-9(z)-enoate [cytosol] + ATP [cytosol] + H2O [cytosol] -> ADP [cytosol] + H+ [cytosol] + Pi [cytosol] + 12,13-hydroxyoctadec-9(z)-enoate [extracellular]
   Evidence: PMID 9831619, 5555776, 23104810

3405. Transport (ATP-Dependent) into Extracellular Space
   9,10-hydroxyoctadec-12(Z)-enoate [cytosol] + ATP [cytosol] + H2O [cytosol] -> ADP [cytosol] + H+ [cytosol] + Pi [cytosol] + 9,10-hydroxyoctadec-12(Z)-enoate [extracellular]
   Evidence: PMID 9831619, 5555776, 23104810

3406. Transport to Extracellular Space
   fructose-1,6-bisphosphate [cytosol] <-> fructose-1,6-bisphosphate [extracellular]

3407. Transport of Cocaine
   cocaine [extracellular] <-> cocaine [cytosol]

3408. Transport of Cocaine, Endoplasmic Reticulum
   cocaine [cytosol] -> cocaine [endoplasmic reticulum] Closed in the default model.

3409. Transport of 5-Amino-2-Oxopentanoic Acid, Peroxisome
   5-amino-2-oxopentanoic acid [peroxisome] <-> 5-amino-2-oxopentanoic acid [cytosol]

3410. Transport of 5-Amino-2-Oxopentanoic Acid, Extracellular
   5-amino-2-oxopentanoic acid [cytosol] <-> 5-amino-2-oxopentanoic acid [extracellular]

3411. Transport of Lanosterol, Endoplasmic Reticulum
   lanosterol [endoplasmic reticulum] -> lanosterol [cytosol] Closed in the default model.

3412. Transport of Lanosterol
   lanosterol [cytosol] -> lanosterol [extracellular]
   Evidence: PMID 10998465

3413. Dopamine 4-0-Sulfate Transport (Diffusion)
   Dopamine 4-O-Sulphate [cytosol] -> Dopamine 4-O-Sulphate [extracellular]
   Evidence: PMID 23826355

3414. Dopamine 4-O-Glucuronide Transport, EC 3.6.3.44
   ATP [cytosol] + H2O [cytosol] + Dopamine-4-O-Glucuronide [cytosol] -> ADP [cytosol] + H+ [cytosol] + Pi [cytosol] + Dopamine-4-O-Glucuronide [extracellular]
   Genes: ABCC1 Closed in the default model.

3415. Dopamine 3-O-Glucuronide Transport, EC 3.6.3.44
   ATP [cytosol] + H2O [cytosol] + Dopamine-3-O-Glucuronide [cytosol] -> ADP [cytosol] + H+ [cytosol] + Pi [cytosol] + Dopamine-3-O-Glucuronide [extracellular]
   Genes: ABCC1
   Evidence: PMID 8640791 Closed in the default model.

3416. Transport of 5-S-Glutathionyl-L-Dopa, EC 3.6.3.44
   5-S-glutathionyl-L-dopa [cytosol] + ATP [cytosol] + H2O [cytosol] -> ADP [cytosol] + H+ [cytosol] + Pi [cytosol] + 5-S-glutathionyl-L-dopa [extracellular]
   Genes: RALBP1 or ABCC1
   Evidence: PMID 9164836 Closed in the default model.

3417. Transport of 5-S-Cysteinyldopa
   5-S-cysteinyldopa [cytosol] -> 5-S-cysteinyldopa [extracellular] Closed in the default model.

3418. Transport of 4-S-Glutathionyl-5, 6-Dihydroxyindoline
   ATP [cytosol] + H2O [cytosol] + 4-S-Glutathionyl-5,6-Dihydroxyindoline [cytosol] -> ADP [cytosol] + H+ [cytosol] + Pi [cytosol] + 4-S-Glutathionyl-5,6-Dihydroxyindoline [extracellular] Closed in the default model.

3419. Transport of 5-S-Cysteinyldopamine
   5-S-Cysteinyldopamine [cytosol] -> 5-S-Cysteinyldopamine [extracellular] Closed in the default model.

3420. Transport of 5-S-Glutathionyl-Dopamine, EC 3.6.3.44
   5-S-glutathionyl-dopamine [cytosol] + ATP [cytosol] + H2O [cytosol] -> ADP [cytosol] + H+ [cytosol] + Pi [cytosol] + 5-S-glutathionyl-dopamine [extracellular]
   Genes: RALBP1 or ABCC1 Closed in the default model.

3421. Transport of 6, 7-Dihydroxy-1, 2, 3, 4-Tetrahydroisoquinoline
   6,7-dihydroxy-1,2,3,4-tetrahydroisoquinoline [cytosol] <-> 6,7-dihydroxy-1,2,3,4-tetrahydroisoquinoline [extracellular]
   Evidence: PMID 8420138

3422. Transport of 6, 7-Dihydroxy-1, 2, 3, 4-Tetrahydroisoquinoline
   1,2-dehydrosalsolinol [cytosol] -> 1,2-dehydrosalsolinol [extracellular]
   Evidence: PMID 8420138 Closed in the default model.

3423. Ganglioside Ga1 (Asialo Gm1) Endocytosis
   GA1 [extracellular] -> GA1 [lysosome] Closed in the default model.

3424. Lactosylceramide Endocytosis
   Galactosyl Glucosyl Ceramide [extracellular] -> Galactosyl Glucosyl Ceramide [Golgi apparatus] Closed in the default model.

3425. Lactosylceramide Endocytosis
   Galactosyl Glucosyl Ceramide [extracellular] -> Galactosyl Glucosyl Ceramide [lysosome] Closed in the default model.

3426. Ganglioside Gd3 Endocytosis
   GD3 [extracellular] -> GD3 [Golgi apparatus]

3427. Ganglioside Gd3 Endocytosis
   GD3 [extracellular] -> GD3 [lysosome] Closed in the default model.

3428. Transport of Gd3, Lysosomal
   GD3 [lysosome] -> GD3 [cytosol]

3429. Ganglioside Gm1 Endocytosis
   Ganglioside Gm1 [extracellular] -> Ganglioside Gm1 [lysosome] Closed in the default model.

3430. Ganglioside Gm2 Endocytosis
   GM2 [extracellular] -> GM2 [Golgi apparatus]

3431. Ganglioside Gm2 Endocytosis
   GM2 [extracellular] -> GM2 [lysosome]

3432. Omega Hydroxy Testosterone Transport
   19-hydroxytestosterone [cytosol] -> 19-hydroxytestosterone [endoplasmic reticulum] Closed in the default model.

3433. UDPgalactose Transport (Nuclear)
   UDP-galactose [cytosol] -> UDP-galactose [nucleus] Closed in the default model.

3434. UDPgalactose Transport, Endoplasmatic Reticulum
   UDP-galactose [cytosol] -> UDP-galactose [endoplasmic reticulum] Closed in the default model.

3435. Fatty Acid Intracellular Transport, Mitochondrial
   (9Z,12Z,15Z,18Z)-tetracosatetraenoyl-CoA [cytosol] -> (9Z,12Z,15Z,18Z)-tetracosatetraenoyl-CoA [mitochondria] Closed in the default model.

3436. Fatty Acid Intracellular Transport, Mitochondrial
   (6Z,9Z,12Z,15Z,18Z)-tetracosapentaenoyl-CoA [cytosol] -> (6Z,9Z,12Z,15Z,18Z)-tetracosapentaenoyl-CoA [mitochondria] Closed in the default model.

3437. Fatty Acid Intracellular Transport, Mitochondrial
   (9Z,12Z,15Z,18Z,21Z)-tetracosapentaenoyl-CoA [cytosol] -> (9Z,12Z,15Z,18Z,21Z)-tetracosapentaenoyl-CoA [mitochondria] Closed in the default model.

3438. Transport of 3, 4-Dihydroxyphenylethanol via Passive Diffusion
   3,4-Dihydroxyphenylethanol [extracellular] <-> 3,4-Dihydroxyphenylethanol [cytosol]

3439. Galactocerebroside Intracellular Transport
   D-galactosyl-N-acylsphingosine [cytosol] -> D-galactosyl-N-acylsphingosine [endoplasmic reticulum] Closed in the default model.

3440. Galactocerebroside Intracellular Transport
   D-galactosyl-N-acylsphingosine [cytosol] -> D-galactosyl-N-acylsphingosine [nucleus] Closed in the default model.

3441. Ceramide Transport Protei
   ceramide pool [cytosol] -> ceramide pool [nucleus] Closed in the default model.

3442. Transport of Gd1A
   GD1a [Golgi apparatus] -> GD1a [cytosol] Closed in the default model.

3443. ADP/ATP Transporter, Golgi
   ADP [Golgi apparatus] + ATP [cytosol] -> ADP [cytosol] + ATP [Golgi apparatus]

3444. Transport of Gd1B
   GD1b [cytosol] <-> GD1b [lysosome]

3445. Adenosine 3', 5'-Bisphosphate Lysosome Transport
   PAP [lysosome] -> PAP [cytosol] Closed in the default model.

3446. Glucuronidated bile acid excretion (CA-24G)
   ATP [cytosol] + H2O [cytosol] + Cholic acid-24glucuronide, CA-24G [cytosol] -> ADP [cytosol] + H+ [cytosol] + Pi [cytosol] + Cholic acid-24glucuronide, CA-24G [extracellular]
   Genes: ABCC2 or ABCC3 or ABCG2
   Evidence: PMID 10529008, 25210150 Closed in the default model.

3447. Glucuronidated Compound Transport (CA-24G)
   Cholic acid-24glucuronide, CA-24G [cytosol] -> Cholic acid-24glucuronide, CA-24G [endoplasmic reticulum] Closed in the default model.

3448. Glucuronidated bile acid excretion (CDCA-24G)
   ATP [cytosol] + H2O [cytosol] + Chenodeoxycholic acid-24glucuronide, CDCA-24G [cytosol] -> ADP [cytosol] + H+ [cytosol] + Pi [cytosol] + Chenodeoxycholic acid-24glucuronide, CDCA-24G [extracellular]
   Genes: ABCC2 or ABCB11 or ABCC3 or ABCG2
   Evidence: PMID 10529008, 25210150 Closed in the default model.

3449. Glucuronidated Compound Transport (CDCA-24G)
   Chenodeoxycholic acid-24glucuronide, CDCA-24G [cytosol] -> Chenodeoxycholic acid-24glucuronide, CDCA-24G [endoplasmic reticulum] Closed in the default model.

3450. Glucuronidated bile acid excretion (CDCA-3G)
   ATP [cytosol] + H2O [cytosol] + Chenodeoxycholic acid-3glucuronide, CDCA-3G [cytosol] -> ADP [cytosol] + H+ [cytosol] + Pi [cytosol] + Chenodeoxycholic acid-3glucuronide, CDCA-3G [extracellular]
   Genes: ABCC2 or ABCB11 or ABCC3 or ABCG2
   Evidence: PMID 10529008, 25210150 Closed in the default model.

3451. Glucuronidated Compound Transport (CDCA-3G)
   Chenodeoxycholic acid-3glucuronide, CDCA-3G [cytosol] -> Chenodeoxycholic acid-3glucuronide, CDCA-3G [endoplasmic reticulum] Closed in the default model.

3452. Glucuronidated bile acid excretion (DCA-24g)
   ATP [cytosol] + H2O [cytosol] + Deoxycholic acid-24glucuronide, CDA-24G [cytosol] -> ADP [cytosol] + H+ [cytosol] + Pi [cytosol] + Deoxycholic acid-24glucuronide, CDA-24G [extracellular]
   Genes: ABCC2 or ABCB11 or ABCC3 or ABCG2
   Evidence: PMID 10529008, 25210150 Closed in the default model.

3453. Glucuronidated Compound Transport (DCA-24g)
   Deoxycholic acid-24glucuronide, CDA-24G [cytosol] -> Deoxycholic acid-24glucuronide, CDA-24G [endoplasmic reticulum] Closed in the default model.

3454. Glucuronidated bile acid excretion (DCA-3G)
   ATP [cytosol] + H2O [cytosol] + Deoxycholic acid-3glucuronide, CDA-3G [cytosol] -> ADP [cytosol] + H+ [cytosol] + Pi [cytosol] + Deoxycholic acid-3glucuronide, CDA-3G [extracellular]
   Genes: ABCC2 or ABCB11 or ABCC3 or ABCG2
   Evidence: PMID 10529008, 25210150 Closed in the default model.

3455. Glucuronidated Compound Transport (DCA-3G)
   Deoxycholic acid-3glucuronide, CDA-3G [cytosol] -> Deoxycholic acid-3glucuronide, CDA-3G [endoplasmic reticulum] Closed in the default model.

3456. Glucuronidated bile acid excretion (HCA-24G)
   ATP [cytosol] + H2O [cytosol] + Hyocholic acid-24glucuronide, HCA-24G [cytosol] -> ADP [cytosol] + H+ [cytosol] + Pi [cytosol] + Hyocholic acid-24glucuronide, HCA-24G [extracellular]
   Genes: ABCC2 or ABCB11 or ABCC3 or ABCG2
   Evidence: PMID 10529008, 25210150 Closed in the default model.

3457. Glucuronidated Compound Transport (HCA-24G)
   Hyocholic acid-24glucuronide, HCA-24G [cytosol] -> Hyocholic acid-24glucuronide, HCA-24G [endoplasmic reticulum] Closed in the default model.

3458. Glucuronidated bile acid excretion (HCA-6G)
   ATP [cytosol] + H2O [cytosol] + Hyocholic acid-6glucuronide, HCA-6G [cytosol] -> ADP [cytosol] + H+ [cytosol] + Pi [cytosol] + Hyocholic acid-6glucuronide, HCA-6G [extracellular]
   Genes: ABCC2 or ABCB11 or ABCC3 or ABCG2
   Evidence: PMID 10529008, 25210150 Closed in the default model.

3459. Glucuronidated Compound Transport (HCA-6G)
   Hyocholic acid-6glucuronide, HCA-6G [cytosol] -> Hyocholic acid-6glucuronide, HCA-6G [endoplasmic reticulum] Closed in the default model.

3460. Glucuronidated bile acid excretion (HDCA-24G)
   ATP [cytosol] + H2O [cytosol] + Hyodeoxycholic acid-24glucuronide, HDCA-24G [cytosol] -> ADP [cytosol] + H+ [cytosol] + Pi [cytosol] + Hyodeoxycholic acid-24glucuronide, HDCA-24G [extracellular]
   Genes: ABCC2 or ABCB11 or ABCC3 or ABCG2
   Evidence: PMID 10529008, 25210150 Closed in the default model.

3461. Glucuronidated Compound Transport (HDCA-24G)
   Hyodeoxycholic acid-24glucuronide, HDCA-24G [cytosol] -> Hyodeoxycholic acid-24glucuronide, HDCA-24G [endoplasmic reticulum] Closed in the default model.

3462. Glucuronidated bile acid excretion (HDCA-6G)
   ATP [cytosol] + H2O [cytosol] + Hyodeoxycholic acid-6glucuronide, HDCA-6G [cytosol] -> ADP [cytosol] + H+ [cytosol] + Pi [cytosol] + Hyodeoxycholic acid-6glucuronide, HDCA-6G [extracellular]
   Genes: ABCC2 or ABCB11 or ABCC3 or ABCG2
   Evidence: PMID 10529008, 25210150 Closed in the default model.

3463. Glucuronidated Compound Transport (HDCA-6G)
   Hyodeoxycholic acid-6glucuronide, HDCA-6G [cytosol] -> Hyodeoxycholic acid-6glucuronide, HDCA-6G [endoplasmic reticulum] Closed in the default model.

3464. Glucuronidated bile acid excretion (LCA-24G)
   ATP [cytosol] + H2O [cytosol] + Lithocholic acid-24glucuronide, CDCA-24G [cytosol] -> ADP [cytosol] + H+ [cytosol] + Pi [cytosol] + Lithocholic acid-24glucuronide, CDCA-24G [extracellular]
   Genes: ABCC2 or ABCB11 or ABCC3 or ABCG2
   Evidence: PMID 10529008, 25210150 Closed in the default model.

3465. Glucuronidated Compound Transport (LCA-24G)
   Lithocholic acid-24glucuronide, CDCA-24G [cytosol] -> Lithocholic acid-24glucuronide, CDCA-24G [endoplasmic reticulum] Closed in the default model.

3466. Glucuronidated bile acid excretion (LCA-3G)
   ATP [cytosol] + H2O [cytosol] + Lithocholic acid-3glucuronide, CDCA-3G [cytosol] -> ADP [cytosol] + H+ [cytosol] + Pi [cytosol] + Lithocholic acid-3glucuronide, CDCA-3G [extracellular]
   Genes: ABCC2 or ABCB11 or ABCC3 or ABCG2
   Evidence: PMID 10529008, 25210150 Closed in the default model.

3467. Glucuronidated Compound Transport (LCA-3G)
   Lithocholic acid-3glucuronide, CDCA-3G [cytosol] -> Lithocholic acid-3glucuronide, CDCA-3G [endoplasmic reticulum] Closed in the default model.

3468. Bile salt transport (hyodeoxycholic acid)
   hyodeoxycholate [cytosol] -> hyodeoxycholate [endoplasmic reticulum]
   Evidence: PMID 15975683 Closed in the default model.

3469. 1A25HVITD2tm
   1-alpha,25-dihydroxyvitamin D2 [mitochondria] -> 1-alpha,25-dihydroxyvitamin D2 [cytosol] Closed in the default model.

3470. 1A25HVITD2t
   1-alpha,25-dihydroxyvitamin D2 [cytosol] -> 1-alpha,25-dihydroxyvitamin D2 [extracellular] Closed in the default model.

3471. Htmi
   H+ [inner mitochondria] -> H+ [mitochondria]
   Genes: SLC25A14 or UCP1 or SLC25A27 or UCP3 or UCP2 Closed in the default model.

3472. MAR10023
   biomass [cytosol] -> biomass [extracellular]

3473. acyl-CoA pool transport (Cytosol to Peroxisome)
   acyl-CoA pool [cytosol] <-> acyl-CoA pool [peroxisome]

3474. TAG-chylomicron pool transport (Cytosol to Extracellular)
   TAG-chylomicron pool [cytosol] -> TAG-chylomicron pool [extracellular] Closed in the default model.

3475. TAG-chylomicron pool transport (Cytosol to Lysosome)
   TAG-chylomicron pool [cytosol] -> TAG-chylomicron pool [lysosome] Closed in the default model.

3476. 1,2-diacylglycerol-LD-PC pool transport(Cytosol to Golgi apparatus)
   1,2-diacylglycerol-LD-PC pool [cytosol] <-> 1,2-diacylglycerol-LD-PC pool [Golgi apparatus]

3477. 1,2-diacylglycerol-LD-PC pool transport(Cytosol to Nucleus)
   1,2-diacylglycerol-LD-PC pool [cytosol] <-> 1,2-diacylglycerol-LD-PC pool [nucleus]

3478. 1,2-diacylglycerol-LD-PC pool transport(Cytosol to Extracellular)
   1,2-diacylglycerol-LD-PC pool [cytosol] -> 1,2-diacylglycerol-LD-PC pool [extracellular] Closed in the default model.

3479. 1,2-diacylglycerol-LD-PI pool transport(Cytosol to Extracellular)
   1,2-diacylglycerol-LD-PI pool [cytosol] -> 1,2-diacylglycerol-LD-PI pool [nucleus] Closed in the default model.

3480. CDP-diacylglycerol-CL pool transport(Cytosol to Mitochondria)
   CDP-diacylglycerol-CL pool [cytosol] <-> CDP-diacylglycerol-CL pool [mitochondria]

3481. fatty acid-chylomicron pool transport(Cytosol to Extracellular)
   fatty acid-chylomicron pool [cytosol] -> fatty acid-chylomicron pool [extracellular] Closed in the default model.

3482. fatty acid-VLDL pool transport(Cytosol to Extracellular)
   fatty acid-VLDL pool [cytosol] -> fatty acid-VLDL pool [extracellular] Closed in the default model.

3483. phosphatidate-LD-PI pool transport(Cytosol to Mitochondria)
   phosphatidate-LD-PI pool [cytosol] -> phosphatidate-LD-PI pool [mitochondria] Closed in the default model.

3484. phosphatidate-LD-PI pool transport(Cytosol to Endoplasmic reticulum)
   phosphatidate-LD-PI pool [cytosol] -> phosphatidate-LD-PI pool [endoplasmic reticulum] Closed in the default model.

3485. protein transport (Cytosol to Endoplasmic reticulum)
   [protein] [cytosol] <-> [protein] [endoplasmic reticulum]

3486. N-formyl-L-glutamate transport (Cytosol to Extracellular)
   N-formyl-L-glutamate [cytosol] -> N-formyl-L-glutamate [extracellular] Closed in the default model.

3487. MAR10100
   ATP [cytosol] + H2O [cytosol] + taurodehydrocholic acid [cytosol] -> ADP [cytosol] + H+ [cytosol] + Pi [cytosol] + taurodehydrocholic acid [extracellular]
   Genes: ABCB11 or ABCC3
   Evidence: PMID 17404808, 19498215

3488. MAR10101
   ATP [cytosol] + H2O [cytosol] + taurohyocholic acid [cytosol] -> ADP [cytosol] + H+ [cytosol] + Pi [cytosol] + taurohyocholic acid [extracellular]
   Genes: ABCB11 or ABCC3
   Evidence: PMID 17404808, 19498215

3489. MAR10102
   ATP [cytosol] + H2O [cytosol] + glycohyocholic acid [cytosol] -> ADP [cytosol] + H+ [cytosol] + Pi [cytosol] + glycohyocholic acid [extracellular]
   Genes: ABCB11 or ABCC3
   Evidence: PMID 17404808, 19498215

3490. MAR10109
   ATP [cytosol] + H2O [cytosol] + glycodehydrocholic acid [cytosol] -> ADP [cytosol] + H+ [cytosol] + Pi [cytosol] + glycodehydrocholic acid [extracellular]
   Genes: ABCB11 or ABCC3
   Evidence: PMID 17404808, 19498215

3491. MAR10117
   ATP [cytosol] + H2O [cytosol] + tauro-omega-muricholic acid [cytosol] -> ADP [cytosol] + H+ [cytosol] + Pi [cytosol] + tauro-omega-muricholic acid [extracellular]
   Genes: ABCB11 or ABCC3
   Evidence: PMID 17404808, 19498215

3492. MAR10126
   ATP [cytosol] + H2O [cytosol] + glycohyodeoxycholic acid [cytosol] -> ADP [cytosol] + H+ [cytosol] + Pi [cytosol] + glycohyodeoxycholic acid [extracellular]
   Genes: ABCB11 or ABCC3
   Evidence: PMID 17404808, 19498215

3493. MAR00025
   activation-ppara [nucleus] -> activation-ppara [cytosol]
   Genes: ME1 or TRIB3 or SULT2A1 or HMGCS1 or G0S2 or SLC27A1 or GLIPR1 or RGL1 or TNFRSF21 or TIAM2 or PLIN2 or NPAS2 or TXNRD1
   Evidence: PMID 12505311, 14999402, 19710929, 17604218, 16476485, 18288277, 16503871, 10529898, 11330046 Closed in the default model.

3494. MAR00030
   activation-ppara [cytosol] -> activation-ppara [nucleus]
   Genes: PDK4 or ABCB4 or FAS or SREBF1 or SCD or PLTP or SULT2A1 or CBX1 or CPT1A or APOA5 or EHHADH or ACADM or APOA1 or SLC27A1 or HMGCS2 or FADS2 or CD36 or MTTP or PLIN2 or FADS1 or ACSL1 or UGT2B4 or CPT2 or APOA2 or ACOX1 or FABP1 or ABCA1 or PLIN1 or PEX11A or SLC27A4 or GPD1 or ANGPTL4 or FASN or LPL or CIDEA or PNPLA2 or DGAT1 or PDIA2 or CYP4A11 or ACACA
   Evidence: PMID 12505311, 14999402, 19710929, 17604218, 16476485, 18288277, 16503871, 10529898, 11330046 Closed in the default model.

3495. MAR01592
   7alpha,12alpha-dihydroxycholest-4-en-3-one [endoplasmic reticulum] + ATP [endoplasmic reticulum] + H2O [endoplasmic reticulum] -> 7alpha,12alpha-dihydroxycholest-4-en-3-one [cytosol] + ADP [endoplasmic reticulum] + H+ [endoplasmic reticulum] + Pi [endoplasmic reticulum]
   Evidence: PMID 12543708 Closed in the default model.

3496. MAR01593
   7alpha,12alpha-dihydroxycholest-4-en-3-one [cytosol] -> 7alpha,12alpha-dihydroxycholest-4-en-3-one [endoplasmic reticulum]
   Evidence: PMID 12543708 Closed in the default model.

3497. Transport of 7Alpha, 12Alpha-Dihydroxycholest-4-En-3-One, Active Transport
   7alpha,12alpha-dihydroxycholest-4-en-3-one [cytosol] + ATP [cytosol] + H2O [cytosol] -> ADP [cytosol] + H+ [cytosol] + Pi [cytosol] + 7alpha,12alpha-dihydroxycholest-4-en-3-one [extracellular]
   Genes: ABCB11 or ABCC3 or ABCC11
   Evidence: PMID 19498215 Closed in the default model.

3498. MAR09581
   guanidine [cytosol] -> guanidine [extracellular]
   Genes: SLC22A3 or SLC22A1 Closed in the default model.

3499. MAR09582
   guanidine [extracellular] + H+ [extracellular] -> guanidine [cytosol] + H+ [cytosol]
   Genes: SLC47A1 or SLC47A2 Closed in the default model.

3500. MAR09583
   metformin [cytosol] -> metformin [extracellular]
   Genes: SLC22A2 or SLC22A1 Closed in the default model.

3501. MAR09584
   H+ [extracellular] + metformin [extracellular] -> H+ [cytosol] + metformin [cytosol]
   Genes: SLC47A1 or SLC47A2 Closed in the default model.

3502. MAR00018
   cholesterol [cytosol] <-> cholesterol [extracellular]
   Genes: NPC1L1

3503. MAR00019
   cholesterol-ester pool [extracellular] -> cholesterol-ester pool [lysosome]
   Genes: SCARB1 Closed in the default model.

3504. MAR03597
   cholesterol-ester pool [lysosome] -> cholesterol-ester pool [endoplasmic reticulum] Closed in the default model.

3505. MAR00444
   glycerol [cytosol] -> glycerol [extracellular]
   Genes: AQP7 or AQP3 or AQP7B
   Evidence: PMID 9124577 Closed in the default model.

3506. Water And Glycerol Transport by Aqp
   glycerol [extracellular] + H2O [extracellular] <-> glycerol [cytosol] + H2O [cytosol]
   Genes: AQP9 or AQP10 or AQP7 or AQP3

3507. MAR00446
   glycerol [cytosol] <-> glycerol [mitochondria]
   Evidence: PMID 9124577

3508. MAR00469
   ATP [cytosol] + H2O [cytosol] + PE-LD pool [cytosol] -> ADP [cytosol] + H+ [cytosol] + PE-LD pool [extracellular] + Pi [cytosol]
   Evidence: PMID 12663868, 16622704, 17404808 Closed in the default model.

3509. Phosphatidylethanolamine Flippase, EC 3.6.3.1
   ATP [cytosol] + H2O [cytosol] + PE-LD pool [extracellular] -> ADP [cytosol] + H+ [cytosol] + PE-LD pool [cytosol] + Pi [cytosol]
   Genes: ABCB4 or ATP8A1 or ATP10A
   Evidence: PMID 10198212, 10856717, 11353404 Closed in the default model.

3510. MAR08528
   PE-LD pool [cytosol] <-> PE-LD pool [mitochondria]

3511. MAR00464
   PE-LD pool [cytosol] -> PE-LD pool [endoplasmic reticulum] Closed in the default model.

3512. Phosphatidylethanolamine Flippase, EC 3.6.3.1
   ATP [cytosol] + H2O [cytosol] + PE-LD pool [cytosol] -> ADP [cytosol] + H+ [cytosol] + PE-LD pool [mitochondria] + Pi [cytosol]
   Genes: ATP8A1 or ATP10A
   Evidence: PMID 10198212, 10856717, 11353404 Closed in the default model.

3513. Phosphatidylethanolamine Transport, EC 2.3.1.12
   PE-LD pool [extracellular] -> PE-LD pool [cytosol]
   Evidence: PMID 11591435, 12814641, 15599942, 1679347, 7487879, 8188243 Closed in the default model.

3514. MAR01910
   ATP [endoplasmic reticulum] + cholesterol [endoplasmic reticulum] + H2O [endoplasmic reticulum] -> ADP [endoplasmic reticulum] + cholesterol [cytosol] + H+ [endoplasmic reticulum] + Pi [endoplasmic reticulum]
   Evidence: PMID 15209530 Closed in the default model.

3515. MAR01911
   ATP [cytosol] + cholesterol [cytosol] + H2O [cytosol] -> ADP [cytosol] + cholesterol [extracellular] + H+ [cytosol] + Pi [cytosol]
   Genes: (ABCG5 and ABCG8) or ABCA1 or ABCG1
   Evidence: PMID 12663868, 16622704, 17404808 Closed in the default model.

3516. MAR01919, EC 2.8.2.2
   cholesterol + PAPS -> cholesterol-sulfate + H+ + PAP  (cytosol)
   Genes: SULT2B1 or SULT1A3

3517. MAR07949
   cholesterol-sulfate [cytosol] -> cholesterol-sulfate [endoplasmic reticulum] Closed in the default model.

3518. Transport of Cholesterol Sulfate, Extracellular Space, within Lipoproteins
   cholesterol-sulfate [cytosol] -> cholesterol-sulfate [extracellular]
   Evidence: PMID 10998465

3519. MAR01915
   cholesterol [cytosol] <-> cholesterol [mitochondria]

3520. MAR01917
   cholesterol [cytosol] -> cholesterol [lysosome]
   Genes: HDLBP or NPC1 Closed in the default model.

3521. MAR05046
   cholesterol [lysosome] -> cholesterol [mitochondria]
   Genes: STARD3 Closed in the default model.

3522. MAR05045
   cholesterol [lysosome] -> cholesterol [endoplasmic reticulum] Closed in the default model.

3523. MAR01530
   cholesterol [cytosol] <-> cholesterol [endoplasmic reticulum]

3524. Cholesterol Intracellular Transport
   cholesterol [endoplasmic reticulum] -> cholesterol [mitochondria]
   Evidence: PMID 12370263, 12770731 Closed in the default model.

3525. ATP-Binding Cassette (ABC) Tcdb:3.A.1.204.5
   ATP [endoplasmic reticulum] + cholesterol [endoplasmic reticulum] + H2O [endoplasmic reticulum] -> ADP [endoplasmic reticulum] + cholesterol [extracellular] + H+ [endoplasmic reticulum] + Pi [endoplasmic reticulum]
   Genes: ABCG5 and ABCG8
   Evidence: PMID 15209530 Closed in the default model.

3526. MAR01916
   cholesterol [cytosol] -> cholesterol [Golgi apparatus]
   Genes: HDLBP or NPC1 Closed in the default model.

3527. MAR08661
   ATP [cytosol] + cholesterol [Golgi apparatus] + H2O [cytosol] -> ADP [cytosol] + cholesterol [cytosol] + H+ [cytosol] + Pi [cytosol]
   Genes: ABCA1 Closed in the default model.

3528. MAR04321
   fructose [cytosol] <-> fructose [extracellular]
   Genes: SLC2A9 or SLC2A11 or SLC2A8 or SLC2A5 or SLC2A2 or SLC2A7
   Evidence: PMID 12750891

3529. MAR08872
   fructose [extracellular] + Na+ [extracellular] -> fructose [cytosol] + Na+ [cytosol]
   Genes: SLC5A9 Closed in the default model.

3530. MAR04844, EC 2.3.1.85
   adenosine [cytosol] + inosine [extracellular] -> adenosine [extracellular] + inosine [cytosol]
   Genes: FASN
   Evidence: PMID 1550832, 8438778 Closed in the default model.

3531. MAR04845
   adenosine [extracellular] + Na+ [extracellular] -> adenosine [cytosol] + Na+ [cytosol]
   Genes: SLC28A2 or SLC28A1 or SLC28A3
   Evidence: PMID 12856181, 10772724 Closed in the default model.

3532. MAR05032
   adenosine [cytosol] -> adenosine [extracellular]
   Genes: SLC29A1 or SLC29A4 or SLC29A2
   Evidence: PMID 12838422, 12006583, 14747464, 16595656, 17187757, 17279066, 7479738 Closed in the default model.

3533. MAR06355
   adenosine [extracellular] + 2 Na+ [extracellular] -> adenosine [cytosol] + 2 Na+ [cytosol]
   Genes: SLC28A3
   Evidence: PMID 12856181

3534. MAR05031
   adenosine [cytosol] -> adenosine [mitochondria]
   Genes: SLC29A1
   Evidence: PMID 12838422, 12006583, 14747464, 16595656, 17187757, 17279066, 7479738 Closed in the default model.

3535. MAR07714
   adenosine [cytosol] -> adenosine [lysosome]
   Genes: SLC29A3 Closed in the default model.

3536. Adenosine Transport Cnt3
   adenosine [extracellular] + H+ [extracellular] <-> adenosine [cytosol] + H+ [cytosol]
   Genes: SLC29A4 or SLC28A3

3537. MAR05042
   inosine [cytosol] -> inosine [extracellular]
   Genes: SLC29A1 or SLC29A2
   Evidence: PMID 12838422, 12006583, 14747464, 16595656, 17187757, 17279066, 7479738 Closed in the default model.

3538. MAR06353
   inosine [extracellular] + Na+ [extracellular] -> inosine [cytosol] + Na+ [cytosol]
   Genes: SLC28A2 or SLC28A3
   Evidence: PMID 12856181, 10772724 Closed in the default model.

3539. Inosine Transport in via Proton Symport, Reversible
   H+ [extracellular] + inosine [extracellular] <-> H+ [cytosol] + inosine [cytosol]
   Genes: SLC28A3

3540. MAR06357
   inosine [extracellular] + 2 Na+ [extracellular] -> inosine [cytosol] + 2 Na+ [cytosol]
   Genes: SLC28A3
   Evidence: PMID 12856181

3541. MAR04861
   inositol [cytosol] <-> inositol [extracellular]
   Genes: SLC2A13
   Evidence: PMID 10785372, 1313850, 1992775, 3085711, 7822436, 8240303

3542. MAR08911
   inositol [extracellular] + Na+ [extracellular] -> inositol [cytosol] + Na+ [cytosol]
   Genes: SLC5A3 Closed in the default model.

3543. MAR04860
   inositol [cytosol] -> inositol [endoplasmic reticulum]
   Evidence: PMID 10785372, 1313850, 1992775, 3085711, 7822436, 8240303

3544. MAR08912
   inositol [extracellular] + 2 Na+ [extracellular] -> inositol [cytosol] + 2 Na+ [cytosol]
   Genes: SLC5A11 or SLC5A3 Closed in the default model.

3545. MAR09611
   H+ [extracellular] + inositol [extracellular] -> H+ [cytosol] + inositol [cytosol]
   Genes: SLC2A13 Closed in the default model.

3546. MAR04958
   ribose [cytosol] <-> ribose [extracellular]
   Evidence: PMID 15234337

3547. Ribose Transport in via Proton Symporter
   H+ [extracellular] + ribose [extracellular] -> H+ [cytosol] + ribose [cytosol]
   Evidence: PMID 15234337 Closed in the default model.

3548. MAR04983
   Na+ [extracellular] + thymidine [extracellular] -> Na+ [cytosol] + thymidine [cytosol]
   Genes: SLC28A1
   Evidence: PMID 12856181, 10772724 Closed in the default model.

3549. MAR05034
   thymidine [cytosol] -> thymidine [extracellular]
   Genes: SLC29A1 or SLC29A2
   Evidence: PMID 12838422, 12006583, 14747464, 16595656, 17187757, 17279066, 7479738 Closed in the default model.

3550. MAR06356
   2 Na+ [extracellular] + thymidine [extracellular] -> 2 Na+ [cytosol] + thymidine [cytosol]
   Genes: SLC28A3
   Evidence: PMID 12856181

3551. MAR05033
   thymidine [cytosol] <-> thymidine [mitochondria]
   Genes: SLC29A1
   Evidence: PMID 12838422, 12006583, 14747464, 16595656, 17187757, 17279066, 7479738

3552. MAR07726
   thymidine [cytosol] -> thymidine [lysosome]
   Genes: SLC29A3 Closed in the default model.

3553. Thymidine Transport in via Proton Symport Reversible
   H+ [extracellular] + thymidine [extracellular] <-> H+ [cytosol] + thymidine [cytosol]
   Genes: SLC28A3

3554. MAR04989
   nicotinate [cytosol] <-> nicotinate [extracellular]
   Evidence: PMID 17928533

3555. Transport of Nicotinate
   H+ [extracellular] + nicotinate [extracellular] -> H+ [cytosol] + nicotinate [cytosol]
   Genes: SLC22A13
   Evidence: PMID 18411268, 15728713 Closed in the default model.

3556. Nicotinate Transport by Smct1
   Na+ [extracellular] + nicotinate [extracellular] -> Na+ [cytosol] + nicotinate [cytosol]
   Genes: SLC5A8 Closed in the default model.

3557. MAR04992
   creatine [cytosol] <-> creatine [extracellular]
   Genes: SLC6A8
   Evidence: PMID 11165387, 12110547, 12145274, 15918910, 3896131, 9386672

3558. MAR08429
   creatine [extracellular] + 2 Na+ [extracellular] -> creatine [cytosol] + 2 Na+ [cytosol]
   Genes: SLC6A8 Closed in the default model.

3559. MAR08428
   creatine [cytosol] -> creatine [mitochondria] Closed in the default model.

3560. MAR05003
   cytidine [cytosol] -> cytidine [extracellular]
   Genes: SLC29A1 or SLC29A2
   Evidence: PMID 12838422, 12006583, 14747464, 16595656, 17187757, 17279066, 7479738 Closed in the default model.

3561. MAR05038
   cytidine [extracellular] + Na+ [extracellular] -> cytidine [cytosol] + Na+ [cytosol]
   Genes: SLC28A1
   Evidence: PMID 12856181, 10772724 Closed in the default model.

3562. MAR07723
   cytidine [cytosol] <-> cytidine [mitochondria]
   Genes: SLC29A1

3563. MAR08447
   cytidine [cytosol] -> cytidine [nucleus] Closed in the default model.

3564. MAR07722
   cytidine [cytosol] -> cytidine [lysosome]
   Genes: SLC29A3 Closed in the default model.

3565. Cytidine Transport in via Proton Symport, Reversible
   cytidine [extracellular] + H+ [extracellular] <-> cytidine [cytosol] + H+ [cytosol]
   Genes: SLC28A3

3566. MAR06361
   cytidine [extracellular] + 2 Na+ [extracellular] -> cytidine [cytosol] + 2 Na+ [cytosol]
   Genes: SLC28A3
   Evidence: PMID 12856181

3567. MAR05008
   deoxyuridine [cytosol] -> deoxyuridine [extracellular]
   Genes: SLC29A1 or SLC29A2
   Evidence: PMID 12838422, 12006583, 14747464, 16595656, 17187757, 17279066, 7479738 Closed in the default model.

3568. MAR06352
   deoxyuridine [extracellular] + Na+ [extracellular] -> deoxyuridine [cytosol] + Na+ [cytosol]
   Genes: SLC28A2 or SLC28A1 or SLC28A3
   Evidence: PMID 12856181, 10772724 Closed in the default model.

3569. MAR08868
   deoxyuridine [cytosol] -> deoxyuridine [nucleus] Closed in the default model.

3570. MAR06362
   deoxyuridine [extracellular] + 2 Na+ [extracellular] -> deoxyuridine [cytosol] + 2 Na+ [cytosol]
   Genes: SLC28A3
   Evidence: PMID 12856181

3571. MAR05013
   spermine [cytosol] -> spermine [extracellular]
   Genes: SLC22A1
   Evidence: PMID 1526979 Closed in the default model.

3572. Spermine Transport via Proton Antiport
   H+ [cytosol] + spermine [extracellular] <-> H+ [extracellular] + spermine [cytosol]
   Evidence: PMID 21749716

3573. MAR05021
   ascorbate [extracellular] + Na+ [extracellular] -> ascorbate [cytosol] + Na+ [cytosol]
   Genes: SLC23A2 or SLC23A1
   Evidence: PMID 14977409 Closed in the default model.

3574. MAR08618
   ascorbate [cytosol] -> ascorbate [extracellular] Closed in the default model.

3575. MAR06275
   ascorbate [extracellular] + 2 Na+ [extracellular] -> ascorbate [cytosol] + 2 Na+ [cytosol]
   Genes: SLC23A2 or SLC23A1
   Evidence: PMID 12845532 Closed in the default model.

3576. Transport of L-Ascorbate by Svct1 Or Svct2 Transporter
   ascorbate [extracellular] + ATP [cytosol] + H2O [cytosol] + 2 Na+ [extracellular] -> ADP [cytosol] + ascorbate [cytosol] + H+ [cytosol] + 2 Na+ [cytosol] + Pi [cytosol]
   Genes: SLC23A2 or SLC23A1
   Evidence: PMID 18094143, 11396616, 17222174 Closed in the default model.

3577. MAR05035
   uridine [cytosol] -> uridine [extracellular]
   Genes: SLC29A1 or SLC29A2
   Evidence: PMID 12838422, 12006583, 14747464, 16595656, 17187757, 17279066, 7479738 Closed in the default model.